Gut microbiome atlas model msp_1578c: Alanine, aspartate and glutamate metabolism
Organism: Bacteroides oleiciplenus (metagenomic species pangenome msp_1578c)
19 reactions.
The model file names no subsystems; reactions are grouped by the subsystem or pathway that their identifiers have in BiGG, VMH, KEGG or MetaCyc, so a group may be only a fragment of its pathway.

1. 2-Oxoglutaramate amidohydrolase (rxn00200), EC 3.5.1.3
   H2O + 2-Oxoglutaramate → NH3 + 2-Oxoglutarate  (cytosol)

2. L-Glutamate:NADP+ oxidoreductase (transaminating) (rxn00085), EC 1.4.1.13
   NADPH + 2-Oxoglutarate + L-Glutamine + H+ → NADP + 2 L-Glutamate  (cytosol)

3. L-Glutamate:ammonia ligase (ADP-forming) (rxn00187), EC 6.3.1.2
   ATP + NH3 + L-Glutamate → ADP + Phosphate + L-Glutamine + H+  (cytosol)

4. L-Glutamine amidohydrolase (rxn00189), EC 3.5.1.2, 3.5.1.38, 6.3.5.5
   H2O + L-Glutamine → NH3 + L-Glutamate  (cytosol)

5. L-Glutamate 1-carboxy-lyase (rxn00194), EC 4.1.1.15, 4.1.1.19
   L-Glutamate + H+ → CO2 + GABA  (cytosol)

6. 4-Aminobutanoate:2-oxoglutarate aminotransferase (rxn01204), EC 2.6.1.19
   2-Oxoglutarate + GABA ⇌ L-Glutamate + 4-Oxobutanoate  (cytosol)

7. L-Aspartate:2-oxoglutarate aminotransferase (rxn00260), EC 2.6.1.1
   2-Oxoglutarate + L-Aspartate ⇌ L-Glutamate + Oxaloacetate  (cytosol)

8. L-1-Pyrroline-5-carboxylate:NAD+ oxidoreductase (rxn00503), EC 1.5.1.12
   NADH + L-Glutamate + H+ → 2 H2O + NAD + 1-Pyrroline-5-carboxylate  (cytosol)

9. L-1-Pyrroline-5-carboxylate:NAD+ oxidoreductase (rxn00504), EC 1.5.1.12
   NADPH + L-Glutamate + H+ → 2 H2O + NADP + 1-Pyrroline-5-carboxylate  (cytosol)

10. L-aspartate:L-glutamine amido-ligase (AMP-forming) (rxn00416), EC 6.3.5.4
   H2O + ATP + L-Aspartate + L-Glutamine → PPi + AMP + L-Glutamate + L-Asparagine  (cytosol)

11. L-Asparagine amidohydrolase (rxn00342), EC 3.5.1.1, 3.5.1.38
   H2O + L-Asparagine → NH3 + L-Aspartate  (cytosol)

12. L-Aspartate:ammonia ligase (AMP-forming) (rxn00340), EC 6.3.1.1
   ATP + NH3 + L-Aspartate → PPi + AMP + L-Asparagine  (cytosol)

13. L-Aspartate ammonia-lyase (rxn00347), EC 3.5.1.38, 4.3.1.1
   L-Aspartate → NH3 + Fumarate  (cytosol)

14. L-Aspartate racemase (rxn00348), EC 5.1.1.13
   L-Aspartate ⇌ D-Aspartate  (cytosol)

15. L-Citrulline:L-aspartate ligase (AMP-forming) (rxn01434), EC 6.3.4.5
   ATP + L-Aspartate + Citrulline ⇌ PPi + AMP + L-Argininosuccinate  (cytosol)

16. N-(L-Argininosuccinate) arginie-lyase (rxn00802), EC 4.3.2.1
   L-Argininosuccinate → L-Arginine + Fumarate  (cytosol)

17. L-Glutamine:D-fructose-6-phosphate aminotransferase (hexose (rxn00555), EC 2.6.1.16
   L-Glutamine + D-fructose-6-phosphate → L-Glutamate + D-Glucosamine phosphate  (cytosol)

18. L-Glutamate:NADP+ oxidoreductase (deaminating) (rxn00184), EC 1.4.1.3, 1.4.1.4
   NADPH + NH3 + 2-Oxoglutarate + H+ → H2O + NADP + L-Glutamate  (cytosol)

19. 2-Oxosuccinamate amidohydrolase (rxn00254), EC 3.5.1.3
   H2O + 2-Oxosuccinamate → NH3 + Oxaloacetate  (cytosol)